818.23 (emmamglass/PATHGENN): Steroid hormone biosynthesis
Organism: Bacteroides thetaiotaomicron
3 reactions and 4 genes.
The model file names no subsystems; reactions are grouped by the subsystem or pathway that their identifiers have in BiGG, VMH, KEGG or MetaCyc, so a group may be only a fragment of its pathway.
Gene identifiers with a prefix, such as pjd:Pjdr2_3275, appear to be sequence matches in KEGG and can belong to other species.

- Estrone 3-sulfate + H2O → Estrone + Sulfate + H+ in the cytosol. Estrone 3-sulfate sulfohydrolase (EC 3.1.6.1, 3.1.6.2), encoded by pjd:Pjdr2_3275 or btho:Btheta7330_01094 or phl:KKY_3091.
- 5alpha-Pregnane-3,20-dione + NADP ⇌ Progesterone + NADPH + H+ in the cytosol. 5alpha-pregnane-3,20-dione:NADP+ 5-oxidoreductase (EC 1.3.1.22, 1.3.1.30), encoded by bth:BT_2068.
- DOC + NADPH + H+ ⇌ Allopregnane-21-ol-3,20-dione + NADP in the cytosol. 5alpha-Dihydrodeoxycorticosterone:NADP+ 5-oxidoreductase (EC 1.3.1.30), encoded by bth:BT_2068.